1736229.0 (lanl/friendlyNets): Propanoate metabolism
Organism: Devosia sp. Leaf64
8 reactions and 8 genes.
The model file names no subsystems; reactions are grouped by the subsystem or pathway that their identifiers have in BiGG, VMH, KEGG or MetaCyc, so a group may be only a fragment of its pathway.

reaction | equation | compartment | EC | gene rule | PMID
glycerone-phosphate phosphate-lyase (methylglyoxal-forming) | Glycerone-phosphate → Phosphate + 2-Oxopropanal | cytosol | 4.2.3.3 | WP_062629448.1 | -
Propionyladenylate:CoA propionyltransferase | Propionyladenylate + CoA → AMP + H+ + Propionyl-CoA | cytosol | 6.2.1.1, 6.2.1.17 | WP_062631818.1 | -
propanoyl-CoA:oxaloacetate C-propanoyltransferase (thioester-hydrolysing, 1-carboxyethyl-forming) | H2O + Oxaloacetate + Propionyl-CoA → 2-Methylcitrate + CoA + H+ | cytosol | 2.3.3.5, 4.1.3.31 | WP_244483993.1 | -
2-Hydroxybutane-1,2,3-tricarboxylate hydro-lyase | 2-Methylcitrate ⇌ cis-2-Methylaconitate + H2O | cytosol | 4.2.1.79 | WP_062631409.1 | -
(2S,3R)-3-Hydroxybutane-1,2,3-tricarboxylate hydro-lyase | H2O + cis-2-Methylaconitate → Methylisocitrate | cytosol | 4.2.1.99 | - | -
(2S,3R)-3-hydroxybutane-1,2,3-tricarboxylate pyruvate-lyase (succinate-forming) | Methylisocitrate ⇌ Pyruvate + Succinate | cytosol | 4.1.3.30 | WP_062629763.1 | -
Propane-1,3-diol:NAD+ 1-oxidoreductase | Propanal + NADH + H+ ⇌ Optal + NAD | cytosol | 1.1.1.1, 1.1.1.202 | WP_062630638.1 or WP_062629862.1 or WP_062628981.1 | -
2-oxobutanoate:ferredoxin 2-oxidoreductase (CoA-propanoylating) | 2 Oxidizedferredoxin + CoA + 2-Oxobutyrate → 2 Reducedferredoxin + CO2 + H+ + Propionyl-CoA | cytosol | 1.2.7.1, 1.2.7.2 | - | -

Genes: WP_244483993.1, WP_062629763.1, WP_062629448.1, WP_062631818.1, WP_062631409.1, WP_062630638.1, WP_062629862.1, WP_062628981.1